Lactobacillus plantarum strain PC520 (Tjmoutinho/Lactobacillus): Steroid biosynthesis
Organism: Lactiplantibacillus plantarum
4 reactions and 1 gene.
The model file names no subsystems; reactions are grouped by the subsystem or pathway that their identifiers have in BiGG, VMH, KEGG or MetaCyc, so a group may be only a fragment of its pathway.

1. rxn07312 (rxn07312_c), EC 2.1.1.41
   S-Adenosyl-L-methionine + Cycloartenol <=> S-Adenosyl-homocysteine + H+ + 24-Methylenecycloartanol  (cytosol)
   Genes: 1590_._289_._peg_._8

2. S-Adenosyl-L-methionine:zymosterol C-methyltransferase (rxn03063_c), EC 2.1.1.41
   S-Adenosyl-L-methionine + Zymosterol <=> S-Adenosyl-homocysteine + H+ + Fecosterol  (cytosol)
   Genes: 1590_._289_._peg_._8

3. (S)-2,3-Epoxysqualene mutase (cyclizing, lanosterol-forming) (rxn02290_c), EC 5.4.99.7
   Lanosterol => Squalene 2,3-oxide  (cytosol)

4. squalene,NADPH:oxygen oxidoreductase (2,3-epoxidizing) (rxn02063_c), EC 1.14.13.132, 1.14.99.7
   H2O + NADP + Squalene 2,3-oxide => NADPH + O2 + H+ + Supraene  (cytosol)